EMBL GEMs Phocaeicola abscessus CCUG 55929: Alanine and Aspartate Metabolism
Organism: Phocaeicola abscessus CCUG 55929
5 reactions and 6 genes.
The model file names no subsystems; reactions are grouped by the subsystem or pathway that their identifiers have in BiGG, VMH, KEGG or MetaCyc, so a group may be only a fragment of its pathway.

- L-Alanine ⇌ D-Alanine in the cytosol. Alanine racemase (EC 5.1.1.1), encoded by BN102_RS02450.
- 2-Oxoglutarate + L-Alanine ⇌ L-Glutamate + Pyruvate in the cytosol. L-alanine transaminase (EC 2.6.1.2), encoded by BN102_RS05090 or BN102_RS09490.
- 2-Oxoglutarate + L-Aspartate ⇌ L-Glutamate + Oxaloacetate in the cytosol. Aspartate transaminase (EC 2.6.1.1), encoded by BN102_RS03285 or BN102_RS05090 or BN102_RS09490.
- 4-Phospho-L-aspartate + H+ + Nicotinamide adenine dinucleotide phosphate - reduced → L-Aspartate 4-semialdehyde + Nicotinamide adenine dinucleotide phosphate + Phosphate in the cytosol. Aspartate semialdehyde dehydrogenase  irreversible (EC 1.2.1.11), encoded by BN102_RS09140.
- L-Aspartate + ATP + Ammonium → AMP + L-Asparagine + H+ + Diphosphate in the cytosol. Asparagine synthetase (EC 6.3.1.1), encoded by asnA.

Genes: BN102_RS02450, BN102_RS05090, BN102_RS09490, BN102_RS09140, asnA, BN102_RS03285